# Biosynthesis of secondary metabolites - Methanomethylophilus alvi (part 2 of 2)
KEGG pathway max01110
Organism: Methanomethylophilus alvi (Prokaryotes > Archaea > Thermoplasmatota > Methanomethylophilus)
The steps and any description are KEGG's general ones. This genome's genes are matched to them by orthology.

## Further reactions
- Shikimate <=> Shikimate 3-phosphate. ATP + Shikimate <=> ADP + Shikimate 3-phosphate (R02412, EC 2.7.1.71). Catalysed by shikimate kinase: MMALV_05130.
- Shikimate 3-phosphate <=> 5-O-(1-Carboxyvinyl)-3-phosphoshikimate. Phosphoenolpyruvate + Shikimate 3-phosphate <=> Orthophosphate + 5-O-(1-Carboxyvinyl)-3-phosphoshikimate (R03460, EC 2.5.1.19). Catalysed by 3-phosphoshikimate 1-carboxyvinyltransferase: MMALV_05140.
- 5-O-(1-Carboxyvinyl)-3-phosphoshikimate <=> Chorismate. 5-O-(1-Carboxyvinyl)-3-phosphoshikimate <=> Chorismate + Orthophosphate (R01714, EC 4.2.3.5). Catalysed by chorismate synthase: MMALV_03310.
- Citrate <=> cis-Aconitate. Citrate <=> cis-Aconitate + H2O (R01325, EC 4.2.1.3). Catalysed by aconitate hydratase A / 2-methylisocitrate dehydratase: MMALV_05560.
- cis-Aconitate <=> Isocitrate. Isocitrate <=> cis-Aconitate + H2O (R01900, EC 4.2.1.3). Catalysed by aconitate hydratase A / 2-methylisocitrate dehydratase: MMALV_05560.
- L-Aspartate <=> beta-Alanine. L-Aspartate <=> beta-Alanine + CO2 (R00489, EC 4.1.1.11). Catalysed by aspartate 1-decarboxylase: MMALV_12300.
- L-Arogenate <=> L-Phenylalanine. L-Arogenate <=> L-Phenylalanine + H2O + CO2 (R00691, EC 4.2.1.51). Catalysed by prephenate dehydratase: MMALV_05150.
- trans,trans-Farnesyl diphosphate <=> all-trans-Octaprenyl diphosphate. trans,trans-Farnesyl diphosphate + 5 Isopentenyl diphosphate <=> all-trans-Octaprenyl diphosphate + 5 Diphosphate (R09248, EC 2.5.1.90). Catalysed by octaprenyl-diphosphate synthase: MMALV_02080.
- L-Aspartate <=> Oxaloacetate. L-Aspartate + 2-Oxoglutarate <=> Oxaloacetate + L-Glutamate (R00355, EC 2.6.1.1). Catalysed by aspartate aminotransferase: MMALV_01630.
- Glycerone phosphate <=> sn-Glycerol 1-phosphate. sn-Glycerol 1-phosphate + NAD+ <=> Glycerone phosphate + NADH + H+ (R05679, EC 1.1.1.261). Catalysed by glycerol-1-phosphate dehydrogenase [NAD(P)+]: MMALV_05780.
- sn-Glycerol 1-phosphate <=> 3-(O-Geranylgeranyl)-sn-glycerol 1-phosphate. Geranylgeranyl diphosphate + sn-Glycerol 1-phosphate <=> Diphosphate + 3-(O-Geranylgeranyl)-sn-glycerol 1-phosphate (R04158, EC 2.5.1.41). Catalysed by phosphoglycerol geranylgeranyltransferase: MMALV_02560.
- 3-(O-Geranylgeranyl)-sn-glycerol 1-phosphate <=> 2,3-Bis-(O-geranylgeranyl)-sn-glycerol 1-phosphate. Geranylgeranyl diphosphate + 3-(O-Geranylgeranyl)-sn-glycerol 1-phosphate <=> Diphosphate + 2,3-Bis-(O-geranylgeranyl)-sn-glycerol 1-phosphate (R04520, EC 2.5.1.42). Catalysed by geranylgeranylglycerol-phosphate geranylgeranyltransferase: MMALV_02570.
- 2,3-Bis-(O-geranylgeranyl)-sn-glycerol 1-phosphate <=> CDP-2,3-bis-(O-geranylgeranyl)-sn-glycerol. CTP + 2,3-Bis-(O-geranylgeranyl)-sn-glycerol 1-phosphate <=> Diphosphate + CDP-2,3-bis-(O-geranylgeranyl)-sn-glycerol (R08966, EC 2.7.7.67). Catalysed by CDP-2,3-bis-(O-geranylgeranyl)-sn-glycerol synthase: MMALV_02110.
- 2,3-Bis-(O-geranylgeranyl)-sn-glycerol 1-phosphate <=> 2,3-Bis-(O-phytanyl)-sn-glycerol 1-phosphate. 2,3-Bis-(O-phytanyl)-sn-glycerol 1-phosphate + 8 NAD+ <=> 2,3-Bis-(O-geranylgeranyl)-sn-glycerol 1-phosphate + 8 NADH + 8 H+ (R10325, EC 1.3.1.101). Catalysed by digeranylgeranylglycerophospholipid reductase: MMALV_02090, MMALV_03590.
- 2,3-Bis-(O-geranylgeranyl)-sn-glycerol 1-phosphate <=> 2,3-Bis-(O-phytanyl)-sn-glycerol 1-phosphate. 2,3-Bis-(O-phytanyl)-sn-glycerol 1-phosphate + 8 NADP+ <=> 2,3-Bis-(O-geranylgeranyl)-sn-glycerol 1-phosphate + 8 NADPH + 8 H+ (R10326, EC 1.3.1.101). Catalysed by digeranylgeranylglycerophospholipid reductase: MMALV_02090, MMALV_03590.
- 2,3-Bis-(O-geranylgeranyl)-sn-glycerol 1-phosphate <=> 2,3-Bis-(O-phytanyl)-sn-glycerol 1-phosphate. 2,3-Bis-(O-phytanyl)-sn-glycerol 1-phosphate + Acceptor <=> 2,3-Bis-(O-geranylgeranyl)-sn-glycerol 1-phosphate + Reduced acceptor (R10331, EC 1.3.7.11). Catalysed by digeranylgeranylglycerophospholipid reductase: MMALV_02090, MMALV_03590.
- Glycerone phosphate <=> sn-Glycerol 1-phosphate. sn-Glycerol 1-phosphate + NADP+ <=> Glycerone phosphate + NADPH + H+ (R05680, EC 1.1.1.261). Catalysed by glycerol-1-phosphate dehydrogenase [NAD(P)+]: MMALV_05780.
- Pyruvate <=> Phosphoenolpyruvate. ATP + Pyruvate + H2O <=> AMP + Phosphoenolpyruvate + Orthophosphate (R00199, EC 2.7.9.2). Catalysed by pyruvate, water dikinase: MMALV_12140.
- Pyruvate <=> Acetyl-CoA. 2 Reduced ferredoxin + Acetyl-CoA + CO2 + 2 H+ <=> 2 Oxidized ferredoxin + Pyruvate + CoA (R01196, EC 1.2.7.1). Catalysed by pyruvate ferredoxin oxidoreductase alpha subunit: MMALV_12090; pyruvate ferredoxin oxidoreductase beta subunit: MMALV_12080; pyruvate ferredoxin oxidoreductase delta subunit: MMALV_12100; pyruvate ferredoxin oxidoreductase gamma subunit: MMALV_12110.
- 4-Coumarate <=> 4-Hydroxystyrene. 4-Coumarate <=> 4-Hydroxystyrene + CO2 (R02952, EC 4.1.1.102). Catalysed by flavin prenyltransferase: MMALV_09210.
- L-Tyrosine <=> 3-(4-Hydroxyphenyl)pyruvate. L-Tyrosine + 2-Oxoglutarate <=> 3-(4-Hydroxyphenyl)pyruvate + L-Glutamate (R00734, EC 2.6.1.1, 2.6.1.9). Catalysed by aspartate aminotransferase: MMALV_01630; histidinol-phosphate aminotransferase: MMALV_00840, MMALV_04980.
- L-Valine <=> 3-Methyl-2-oxobutanoic acid. L-Valine + Pyruvate <=> 3-Methyl-2-oxobutanoic acid + L-Alanine (R01215, EC 2.6.1.66). Catalysed by alanine-synthesizing transaminase: MMALV_10320.
- L-Glutamate <=> 2-Oxoglutarate. 2 L-Glutamate + NADP+ <=> L-Glutamine + 2-Oxoglutarate + NADPH + H+ (R00114, EC 1.4.1.13). Catalysed by glutamate synthase (NADPH) large chain: MMALV_16050.
- L-Glutamate <=> L-Glutamyl 5-phosphate. ATP + L-Glutamate <=> ADP + L-Glutamyl 5-phosphate (R00239, EC 2.7.2.11). Catalysed by glutamate 5-kinase: MMALV_15630.
- L-Glutamate <=> N-Acetyl-L-glutamate. Acetyl-CoA + L-Glutamate <=> CoA + N-Acetyl-L-glutamate (R00259, EC 2.3.1.1). Catalysed by glutamate N-acetyltransferase / amino-acid N-acetyltransferase: MMALV_06150; N-acetylglutamate synthase: MMALV_04180.
- N-Acetyl-L-glutamate <=> N-Acetyl-L-glutamate 5-phosphate. ATP + N-Acetyl-L-glutamate <=> ADP + N-Acetyl-L-glutamate 5-phosphate (R02649, EC 2.7.2.8). Catalysed by acetylglutamate kinase: MMALV_06160.
- Uroporphyrinogen I <=> Coproporphyrinogen I. Uroporphyrinogen I <=> Coproporphyrinogen I + 4 CO2 (R04972, EC 4.1.1.37). Catalysed by uroporphyrinogen decarboxylase: MMALV_04210, MMALV_04320.
- Protoporphyrin <=> Magnesium protoporphyrin. ATP + Protoporphyrin + Magnesium cation + H2O <=> ADP + Orthophosphate + Magnesium protoporphyrin + 2 H+ (R03877, EC 6.6.1.1). Catalysed by magnesium chelatase subunit D: MMALV_11940, MMALV_12480; magnesium chelatase subunit I: MMALV_11200, MMALV_11210, MMALV_11930, MMALV_12470.
- 3-Phospho-D-glycerate <=> 3-Phospho-D-glyceroyl phosphate. ATP + 3-Phospho-D-glycerate <=> ADP + 3-Phospho-D-glyceroyl phosphate (R01512, EC 2.7.2.3). Catalysed by phosphoglycerate kinase: MMALV_15100.
- 3-Phospho-D-glycerate <=> 3-Phosphonooxypyruvate. 3-Phospho-D-glycerate + NAD+ <=> 3-Phosphonooxypyruvate + NADH + H+ (R01513, EC 1.1.1.95). Catalysed by D-3-phosphoglycerate dehydrogenase / 2-oxoglutarate reductase: MMALV_01650.
- L-Serine <=> O-Phospho-L-serine. O-Phospho-L-serine + H2O <=> L-Serine + Orthophosphate (R00582, EC 3.1.3.3). Catalysed by phosphoserine phosphatase: MMALV_16250.
- L-Cystathionine <=> L-Homocysteine. L-Cystathionine + H2O <=> L-Homocysteine + Ammonia + Pyruvate (R01286, EC 4.4.1.13). Catalysed by cysteine-S-conjugate beta-lyase: MMALV_09480.
- 2-(2'-Methylthio)ethylmalic acid <=> 3-(2'-Methylthio)ethylmalic acid (R08620, EC 4.2.1.170). Catalysed by 3-isopropylmalate/(R)-2-methylmalate dehydratase large subunit: MMALV_05870.
- 2-Oxo-5-methylthiopentanoic acid <=> Homomethionine. 2-Oxo-5-methylthiopentanoic acid + L-Amino acid <=> Homomethionine + 2-Oxo acid (R08622, EC 2.6.1.-). Catalysed by branched-chain amino acid aminotransferase: MMALV_00750.
- 2-Phospho-D-glycerate <=> Phosphoenolpyruvate. 2-Phospho-D-glycerate <=> Phosphoenolpyruvate + H2O (R00658, EC 4.2.1.11). Catalysed by enolase 1/2/3: MMALV_04790.
- 2-Phospho-D-glycerate <=> 3-Phospho-D-glycerate (R01518, EC 5.4.2.11, 5.4.2.12). Catalysed by 2,3-bisphosphoglycerate-dependent phosphoglycerate mutase: MMALV_09640; 2,3-bisphosphoglycerate-independent phosphoglycerate mutase: MMALV_04820.
- Ammonia <=> L-Glutamine. L-Glutamine + H2O <=> L-Glutamate + Ammonia (R00256, EC 3.5.1.2, 6.3.5.5). Catalysed by carbamoyl-phosphate synthase large subunit: MMALV_05010; carbamoyl-phosphate synthase small subunit: MMALV_05020; phosphoribosylformylglycinamidine synthase subunit PurQ / glutaminase: MMALV_01470.
- L-Proline <=> (S)-1-Pyrroline-5-carboxylate. L-Proline + NAD+ <=> (S)-1-Pyrroline-5-carboxylate + NADH + H+ (R01248, EC 1.5.1.2). Catalysed by pyrroline-5-carboxylate reductase: MMALV_01950.
- L-Proline <=> (S)-1-Pyrroline-5-carboxylate. L-Proline + NADP+ <=> (S)-1-Pyrroline-5-carboxylate + NADPH + H+ (R01251, EC 1.5.1.2). Catalysed by pyrroline-5-carboxylate reductase: MMALV_01950.
- ADP <=> ATP. ATP + H2O <=> ADP + Orthophosphate (R00086, EC 3.6.1.15). Catalysed by nucleoside-triphosphatase: MMALV_10000.
- ADP <=> ATP. ATP + NDP <=> ADP + Nucleoside triphosphate (R00331, EC 2.7.4.6). Catalysed by nucleoside-diphosphate kinase: MMALV_01070.
- L-Glutamate 5-semialdehyde <=> L-Glutamyl 5-phosphate. L-Glutamate 5-semialdehyde + Orthophosphate + NADP+ <=> L-Glutamyl 5-phosphate + NADPH + H+ (R03313, EC 1.2.1.41). Catalysed by glutamate-5-semialdehyde dehydrogenase: MMALV_15640.
- N-Acetyl-L-glutamate 5-semialdehyde <=> N-Acetyl-L-glutamate 5-phosphate. N-Acetyl-L-glutamate 5-semialdehyde + Orthophosphate + NADP+ <=> N-Acetyl-L-glutamate 5-phosphate + NADPH + H+ (R03443, EC 1.2.1.38). Catalysed by N-acetyl-gamma-glutamyl-phosphate reductase: MMALV_06140.
- D-Ribulose 5-phosphate <=> D-Xylulose 5-phosphate (R01529, EC 5.1.3.1). Catalysed by ribulose-phosphate 3-epimerase: MMALV_04660.
- 2-Polyprenyl-6-methoxy-1,4-benzoquinone <=> 2-Polyprenyl-3-methyl-6-methoxy-1,4-benzoquinone. 2-Polyprenyl-6-methoxy-1,4-benzoquinone + S-Adenosyl-L-methionine <=> 2-Polyprenyl-3-methyl-6-methoxy-1,4-benzoquinone + S-Adenosyl-L-homocysteine (R08774). Catalysed by demethylmenaquinone methyltransferase / 2-methoxy-6-polyprenyl-1,4-benzoquinol methylase: MMALV_11410.
- D-Fructose 1,6-bisphosphate <=> Glycerone phosphate + D-Glyceraldehyde 3-phosphate (R01068, EC 4.1.2.13). Catalysed by fructose 1,6-bisphosphate aldolase/phosphatase: MMALV_09940; fructose-bisphosphate aldolase / 2-amino-3,7-dideoxy-D-threo-hept-6-ulosonate synthase: MMALV_05100.
- D-Glyceraldehyde 3-phosphate <=> Glycerone phosphate (R01015, EC 5.3.1.1). Catalysed by triosephosphate isomerase (TIM): MMALV_09930.
- D-Glyceraldehyde 3-phosphate <=> 3-Phospho-D-glyceroyl phosphate. D-Glyceraldehyde 3-phosphate + Orthophosphate + NAD+ <=> 3-Phospho-D-glyceroyl phosphate + NADH + H+ (R01061, EC 1.2.1.59). Catalysed by glyceraldehyde-3-phosphate dehydrogenase (NAD(P)+) (phosphorylating): MMALV_15110.
- D-Glyceraldehyde 3-phosphate <=> 3-Phospho-D-glyceroyl phosphate. D-Glyceraldehyde 3-phosphate + Orthophosphate + NADP+ <=> 3-Phospho-D-glyceroyl phosphate + NADPH + H+ (R01063, EC 1.2.1.59). Catalysed by glyceraldehyde-3-phosphate dehydrogenase (NAD(P)+) (phosphorylating): MMALV_15110.
- D-Glyceraldehyde 3-phosphate + D-Fructose 6-phosphate <=> D-Erythrose 4-phosphate + D-Xylulose 5-phosphate. D-Fructose 6-phosphate + D-Glyceraldehyde 3-phosphate <=> D-Erythrose 4-phosphate + D-Xylulose 5-phosphate (R01067, EC 2.2.1.1). Catalysed by transketolase: MMALV_01800, MMALV_01810.
- D-Glyceraldehyde 3-phosphate + Sedoheptulose 7-phosphate <=> D-Xylulose 5-phosphate + D-Ribose 5-phosphate. Sedoheptulose 7-phosphate + D-Glyceraldehyde 3-phosphate <=> D-Ribose 5-phosphate + D-Xylulose 5-phosphate (R01641, EC 2.2.1.1). Catalysed by transketolase: MMALV_01800, MMALV_01810.
- D-Ribose 5-phosphate <=> 5-Phospho-alpha-D-ribose 1-diphosphate. ATP + D-Ribose 5-phosphate <=> AMP + 5-Phospho-alpha-D-ribose 1-diphosphate (R01049, EC 2.7.6.1). Catalysed by ribose-phosphate pyrophosphokinase: MMALV_01410.
- D-Glyceraldehyde 3-phosphate + Sedoheptulose 7-phosphate <=> D-Erythrose 4-phosphate + D-Fructose 6-phosphate. Sedoheptulose 7-phosphate + D-Glyceraldehyde 3-phosphate <=> D-Erythrose 4-phosphate + D-Fructose 6-phosphate (R08575, EC 2.2.1.2). Catalysed by transaldolase: MMALV_01820.
- D-Fructose 6-phosphate <=> D-Fructose 1,6-bisphosphate. D-Fructose 1,6-bisphosphate + H2O <=> D-Fructose 6-phosphate + Orthophosphate (R00762, EC 3.1.3.11). Catalysed by fructose 1,6-bisphosphate aldolase/phosphatase: MMALV_09940.
- L-Aspartate 4-semialdehyde + 6-Deoxy-5-ketofructose 1-phosphate <=> 2-Amino-3,7-dideoxy-D-threo-hept-6-ulosonic acid. L-Aspartate 4-semialdehyde + 6-Deoxy-5-ketofructose 1-phosphate <=> 2-Amino-3,7-dideoxy-D-threo-hept-6-ulosonic acid + Hydroxypyruvaldehyde phosphate (R08568, EC 2.2.1.10). Catalysed by fructose-bisphosphate aldolase / 2-amino-3,7-dideoxy-D-threo-hept-6-ulosonate synthase: MMALV_05100.
- 2-Amino-3,7-dideoxy-D-threo-hept-6-ulosonic acid <=> 3-Dehydroquinate. 2-Amino-3,7-dideoxy-D-threo-hept-6-ulosonic acid + H2O + NAD+ <=> 3-Dehydroquinate + Ammonia + NADH + H+ (R08569, EC 1.4.1.24). Catalysed by 3-dehydroquinate synthase II: MMALV_05110.
- Nickel-sirohydrochlorin a,c-diamide <=> 15,17(3)-Seco-F430-17(3)-acid. ATP + Nickel-sirohydrochlorin a,c-diamide + 3 Reduced acceptor + H2O <=> ADP + Orthophosphate + 15,17(3)-Seco-F430-17(3)-acid + 3 Acceptor (R11628, EC 6.3.3.7). Catalysed by Ni-sirohydrochlorin a,c-diamide reductive cyclase subunit CfbD: MMALV_13210.
- 15,17(3)-Seco-F430-17(3)-acid <=> Coenzyme F430. 15,17(3)-Seco-F430-17(3)-acid + ATP <=> Coenzyme F430 + ADP + Orthophosphate (R11629, EC 6.4.1.9). Catalysed by coenzyme F430 synthetase: MMALV_13220.
- Indole <=> L-Tryptophan. L-Serine + Indole <=> L-Tryptophan + H2O (R00674, EC 4.2.1.20). Catalysed by tryptophan synthase alpha chain: MMALV_09260; tryptophan synthase beta chain: MMALV_09270; tryptophan synthase beta chain: MMALV_00270.
- L-Arginine <=> Agmatine. L-Arginine <=> Agmatine + CO2 (R00566, EC 4.1.1.19). Catalysed by arginine decarboxylase: MMALV_13720.
- Agmatine <=> Putrescine. Agmatine + H2O <=> Putrescine + Urea (R01157, EC 3.5.3.11). Catalysed by agmatinase: MMALV_02260.
- Prephenate <=> 3-(4-Hydroxyphenyl)pyruvate. Prephenate + NAD+ <=> 3-(4-Hydroxyphenyl)pyruvate + CO2 + NADH + H+ (R01728, EC 1.3.1.12). Catalysed by prephenate dehydrogenase: MMALV_01200; chorismate mutase / prephenate dehydrogenase: MMALV_03300.
- Isocitrate <=> 2-Oxoglutarate. Isocitrate + NAD+ <=> 2-Oxoglutarate + CO2 + NADH + H+ (R00709, EC 1.1.1.41). Catalysed by isocitrate dehydrogenase (NAD+): MMALV_04330, MMALV_05180.
- (S)-Malate <=> Fumarate. (S)-Malate <=> Fumarate + H2O (R01082, EC 4.2.1.2). Catalysed by fumarate hydratase subunit alpha: Fumarate hydratase class I (MMALV_16770); fumarate hydratase subunit beta: MMALV_16760.
- D-Glucose 1-phosphate <=> alpha-D-Glucose 6-phosphate (R00959, EC 5.4.2.2). Catalysed by phosphomannomutase / phosphoglucomutase: MMALV_02250.
- alpha-D-Glucose 6-phosphate <=> beta-D-Glucose 6-phosphate (R02739, EC 5.3.1.9). Catalysed by glucose/mannose-6-phosphate isomerase: MMALV_01010, MMALV_05310.
- alpha-D-Glucose 6-phosphate <=> beta-D-Fructose 6-phosphate (R02740, EC 5.3.1.9). Catalysed by glucose/mannose-6-phosphate isomerase: MMALV_01010, MMALV_05310.
- alpha-D-Glucose 6-phosphate <=> D-Fructose 6-phosphate (R13199, EC 5.3.1.9). Catalysed by glucose/mannose-6-phosphate isomerase: MMALV_01010, MMALV_05310.
- D-Glucose 1-phosphate <=> D-Glucose 6-phosphate (R08639, EC 5.4.2.2). Catalysed by phosphomannomutase / phosphoglucomutase: MMALV_02250.
- D-Glucose 6-phosphate <=> D-Fructose 6-phosphate (R00771, EC 5.3.1.9). Catalysed by glucose/mannose-6-phosphate isomerase: MMALV_01010, MMALV_05310.
- 1D-myo-Inositol 3-phosphate <=> myo-Inositol. 1D-myo-Inositol 3-phosphate + H2O <=> myo-Inositol + Orthophosphate (R01187, EC 3.1.3.25). Catalysed by myo-inositol-1(or 4)-monophosphatase: MMALV_15950, MMALV_16120.
- L-Homoserine <=> O-Succinyl-L-homoserine. Succinyl-CoA + L-Homoserine <=> CoA + O-Succinyl-L-homoserine (R01777, EC 2.3.1.46). Catalysed by homoserine O-succinyltransferase/O-acetyltransferase: MMALV_06490.
- Succinate <=> Fumarate. Fumarate + Coenzyme M + Coenzyme B <=> Succinate + Coenzyme M 7-mercaptoheptanoylthreonine-phosphate heterodisulfide (R10660, EC 1.3.4.1). Catalysed by fumarate reductase (CoM/CoB) subunit B: MMALV_14890.
- Aminofructose 6-phosphate <=> Iminoerythrose 4-phosphate. Aminofructose 6-phosphate + D-Ribose 5-phosphate <=> Iminoerythrose 4-phosphate + Sedoheptulose 7-phosphate (R06590, EC 2.2.1.1). Catalysed by transketolase: MMALV_01800, MMALV_01810.
- AMP <=> ADP. ATP + AMP <=> 2 ADP (R00127, EC 2.7.4.3). Catalysed by adenylate kinase: MMALV_13800; adenylate kinase: MMALV_00610.
- IMP <=> 1-(5'-Phosphoribosyl)-5-formamido-4-imidazolecarboxamide. IMP + H2O <=> 1-(5'-Phosphoribosyl)-5-formamido-4-imidazolecarboxamide (R01127, EC 3.5.4.10). Catalysed by phosphoribosylaminoimidazolecarboxamide formyltransferase / IMP cyclohydrolase: MMALV_01730.
- L-Asparagine <=> L-Aspartate. ATP + L-Aspartate + L-Glutamine + H2O <=> AMP + Diphosphate + L-Asparagine + L-Glutamate (R00578, EC 6.3.5.4). Catalysed by asparagine synthase (glutamine-hydrolysing): MMALV_03160, MMALV_11530.
- 5-Phosphoribosylamine <=> 5-Phospho-alpha-D-ribose 1-diphosphate. 5-Phosphoribosylamine + Diphosphate + L-Glutamate <=> L-Glutamine + 5-Phospho-alpha-D-ribose 1-diphosphate + H2O (R01072, EC 2.4.2.14). Catalysed by amidophosphoribosyltransferase: MMALV_13560.
- L-Leucine <=> 4-Methyl-2-oxopentanoate. L-Leucine + 2-Oxoglutarate <=> 4-Methyl-2-oxopentanoate + L-Glutamate (R01090, EC 2.6.1.42). Catalysed by branched-chain amino acid aminotransferase: MMALV_00750.
- alpha-D-Glucose <=> beta-D-Glucose (R01602, EC 5.1.3.3). Catalysed by aldose 1-epimerase: MMALV_05480.
- N-Acetylornithine <=> N-Acetyl-L-glutamate 5-semialdehyde. N-Acetylornithine + 2-Oxoglutarate <=> N-Acetyl-L-glutamate 5-semialdehyde + L-Glutamate (R02283, EC 2.6.1.11). Catalysed by acetylornithine/N-succinyldiaminopimelate aminotransferase: MMALV_06170.
- 5-Phosphoribosylamine <=> 5'-Phosphoribosylglycinamide. ATP + 5-Phosphoribosylamine + Glycine <=> ADP + Orthophosphate + 5'-Phosphoribosylglycinamide (R04144, EC 6.3.4.13). Catalysed by phosphoribosylamine---glycine ligase: MMALV_16330.
- 5'-Phosphoribosylglycinamide <=> 5'-Phosphoribosyl-N-formylglycinamide. 10-Formyltetrahydrofolate + 5'-Phosphoribosylglycinamide <=> Tetrahydrofolate + 5'-Phosphoribosyl-N-formylglycinamide (R04325, EC 2.1.2.2). Catalysed by phosphoribosylglycinamide formyltransferase 1: MMALV_15280.
- 5'-Phosphoribosyl-N-formylglycinamide <=> 2-(Formamido)-N1-(5'-phosphoribosyl)acetamidine. ATP + 5'-Phosphoribosyl-N-formylglycinamide + L-Glutamine + H2O <=> ADP + Orthophosphate + 2-(Formamido)-N1-(5'-phosphoribosyl)acetamidine + L-Glutamate (R04463, EC 6.3.5.3). Catalysed by phosphoribosylformylglycinamidine synthase subunit PurS: MMALV_01450; phosphoribosylformylglycinamidine synthase subunit PurQ / glutaminase: MMALV_01470; phosphoribosylformylglycinamidine synthase subunit PurL: MMALV_01460.
- 2-(Formamido)-N1-(5'-phosphoribosyl)acetamidine <=> Aminoimidazole ribotide. ATP + 2-(Formamido)-N1-(5'-phosphoribosyl)acetamidine <=> ADP + Orthophosphate + Aminoimidazole ribotide (R04208, EC 6.3.3.1). Catalysed by phosphoribosylformylglycinamidine cyclo-ligase: MMALV_16640.
- 5-Carboxyamino-1-(5-phospho-D-ribosyl)imidazole <=> 1-(5-Phospho-D-ribosyl)-5-amino-4-imidazolecarboxylate (R07405, EC 5.4.99.18). Catalysed by 5-(carboxyamino)imidazole ribonucleotide mutase: MMALV_00360.
- 1-(5-Phospho-D-ribosyl)-5-amino-4-imidazolecarboxylate <=> 1-(5'-Phosphoribosyl)-5-amino-4-(N-succinocarboxamide)-imidazole. ATP + 1-(5-Phospho-D-ribosyl)-5-amino-4-imidazolecarboxylate + L-Aspartate <=> ADP + Orthophosphate + 1-(5'-Phosphoribosyl)-5-amino-4-(N-succinocarboxamide)-imidazole (R04591, EC 6.3.2.6). Catalysed by phosphoribosylaminoimidazole-succinocarboxamide synthase: MMALV_05760.
- 1-(5'-Phosphoribosyl)-5-amino-4-(N-succinocarboxamide)-imidazole <=> 1-(5'-Phosphoribosyl)-5-amino-4-imidazolecarboxamide. 1-(5'-Phosphoribosyl)-5-amino-4-(N-succinocarboxamide)-imidazole <=> Fumarate + 1-(5'-Phosphoribosyl)-5-amino-4-imidazolecarboxamide (R04559, EC 4.3.2.2). Catalysed by adenylosuccinate lyase: MMALV_07730.
- 1-(5'-Phosphoribosyl)-5-amino-4-imidazolecarboxamide <=> 1-(5'-Phosphoribosyl)-5-formamido-4-imidazolecarboxamide. 10-Formyltetrahydrofolate + 1-(5'-Phosphoribosyl)-5-amino-4-imidazolecarboxamide <=> Tetrahydrofolate + 1-(5'-Phosphoribosyl)-5-formamido-4-imidazolecarboxamide (R04560, EC 2.1.2.3). Catalysed by phosphoribosylaminoimidazolecarboxamide formyltransferase / IMP cyclohydrolase: MMALV_01730.
- 1-(5'-Phosphoribosyl)-5-amino-4-imidazolecarboxamide <=> 1-(5'-Phosphoribosyl)-5-formamido-4-imidazolecarboxamide. Formate + ATP + 1-(5'-Phosphoribosyl)-5-amino-4-imidazolecarboxamide <=> ADP + Orthophosphate + 1-(5'-Phosphoribosyl)-5-formamido-4-imidazolecarboxamide (R06975, EC 6.3.4.23). Catalysed by 5-formaminoimidazole-4-carboxamide-1-(beta)-D-ribofuranosyl 5'-monophosphate synthetase: MMALV_01620, MMALV_13860.
- 2-Octaprenyl-6-methoxy-1,4-benzoquinone <=> 2-Octaprenyl-3-methyl-6-methoxy-1,4-benzoquinone. 2-Octaprenyl-6-methoxy-1,4-benzoquinone + S-Adenosyl-L-methionine <=> 2-Octaprenyl-3-methyl-6-methoxy-1,4-benzoquinone + S-Adenosyl-L-homocysteine (R04990). Catalysed by demethylmenaquinone methyltransferase / 2-methoxy-6-polyprenyl-1,4-benzoquinol methylase: MMALV_11410.

## Modules complete in this genome
- Lysine biosynthesis, DAP aminotransferase pathway, aspartate => lysine (M00527)
- Valine/isoleucine biosynthesis, pyruvate => valine / 2-oxobutanoate => isoleucine (M00019)
- Cysteine biosynthesis, serine => cysteine (M00021)
- Tryptophan biosynthesis, chorismate => tryptophan (M00023)
- C10-C20 isoprenoid biosynthesis, bacteria (M00364)
- C10-C20 isoprenoid biosynthesis, archaea (M00365)
- Threonine biosynthesis, aspartate => homoserine => threonine (M00018)
- Leucine biosynthesis, 2-oxoisovalerate => 2-oxoisocaproate (M00432)
- C5 isoprenoid biosynthesis, mevalonate pathway, archaea (M00849)
- dTDP-L-Rha biosynthesis, Glc-1P => dTDP-L-Rha (M00793)

## Related pathways
- Glycolysis / Gluconeogenesis; Citrate cycle (TCA cycle); Pentose phosphate pathway; Ubiquinone and other terpenoid-quinone biosynthesis; Arginine biosynthesis; Purine metabolism; Alanine, aspartate and glutamate metabolism; Glycine, serine and threonine metabolism; Monobactam biosynthesis; Cysteine and methionine metabolism; Valine, leucine and isoleucine degradation; Valine, leucine and isoleucine biosynthesis; Lysine biosynthesis; Carbapenem biosynthesis; Histidine metabolism; Tryptophan metabolism; Phenylalanine, tyrosine and tryptophan biosynthesis; Novobiocin biosynthesis; Starch and sucrose metabolism; Streptomycin biosynthesis; Polyketide sugar unit biosynthesis; Acarbose and validamycin biosynthesis; Glycerophospholipid metabolism; Glyoxylate and dicarboxylate metabolism; Butanoate metabolism; Riboflavin metabolism; Pantothenate and CoA biosynthesis; Porphyrin metabolism; Terpenoid backbone biosynthesis
